One subsystem of 129 (SBRG/bigg_models), a genome-scale metabolic model of an organism or community that the file does not name: 16 reactions and 15 genes.

1. Dodecanoate transport via proton symport
   H+ [periplasm] + Dodecanoate (n-C12:0) [periplasm] => Dodecanoate (n-C12:0) [cytosol] + H+ [cytosol]
   Genes: EcDH1_1310

2. Octadecenoate transport via proton symport
   octadecenoate (n-C18:1) [periplasm] + H+ [periplasm] => H+ [cytosol] + octadecenoate (n-C18:1) [cytosol]
   Genes: EcDH1_1311

3. GLYBt6pp
   Glycine betaine [periplasm] + H+ [periplasm] <=> H+ [cytosol] + Glycine betaine [cytosol]
   Genes: EcDH1_3881

4. Hexadecanoate transport via proton symport
   H+ [periplasm] + Hexadecanoate (n-C16:0) [periplasm] => Hexadecanoate (n-C16:0) [cytosol] + H+ [cytosol]
   Genes: EcDH1_1313

5. 1-deoxy-d-xyluose transport
   1-deoxy-D-xylulose [extracellular] <=> 1-deoxy-D-xylulose [periplasm]
   Genes: EcDH1_3366 or EcDH1_2269 or EcDH1_1443

6. Chitobiose transport via PTS
   Chitobiose [periplasm] + Phosphoenolpyruvate [cytosol] => Pyruvate [cytosol] + chitobiose-6-phosphate [cytosol]
   Genes: EcDH1_1906 and EcDH1_1904 and EcDH1_1905 and EcDH1_1246 and EcDH1_1245 Closed in the default model.

7. Nicotinamide riboside transport
   N-Ribosylnicotinamide [periplasm] => N-Ribosylnicotinamide [cytosol]
   Genes: EcDH1_2891

8. Octadecanoate transport via proton symport
   H+ [periplasm] + octadecanoate (n-C18:0) [periplasm] => octadecanoate (n-C18:0) [cytosol] + H+ [cytosol]
   Genes: EcDH1_1311

9. L-gulonate transport
   L-gulonate [extracellular] <=> L-gulonate [periplasm]
   Genes: EcDH1_3366 or EcDH1_2269 or EcDH1_1443

10. Tetradecanoate transport via proton symport
   tetradecanoate (n-C14:0) [periplasm] + H+ [periplasm] => H+ [cytosol] + tetradecanoate (n-C14:0) [cytosol]
   Genes: EcDH1_1310

11. Myo-inositol transport
   H+ [periplasm] + myo-Inositol [periplasm] => myo-Inositol [cytosol] + H+ [cytosol]

12. INSTt2r
   myo-Inositol [extracellular] + H+ [extracellular] <=> H+ [cytosol] + myo-Inositol [cytosol]

13. Tricarballylate transport into periplasm
   tricarballylate [extracellular] => tricarballylate [periplasm]

14. L-leucine transport in via sodium symport
   L-Leucine [periplasm] + Sodium [periplasm] <=> L-Leucine [cytosol] + Sodium [cytosol]
   Genes: EcDH1_3208

15. 4-hydroxy-L-threonine transport
   4-Hydroxy-L-threonine [extracellular] <=> 4-Hydroxy-L-threonine [periplasm]
   Genes: EcDH1_3366 or EcDH1_2269 or EcDH1_1443

16. Indole transport via proton symport, irreversible (periplasm)
   Indole [cytosol] + H+ [cytosol] => H+ [periplasm] + Indole [periplasm]
   Genes: EcDH1_3147

Genes: EcDH1_1310, EcDH1_1311, EcDH1_3881, EcDH1_1313, EcDH1_3366, EcDH1_2269, EcDH1_1443, EcDH1_1906, EcDH1_1904, EcDH1_1905, EcDH1_1246, EcDH1_1245, EcDH1_2891, EcDH1_3208, EcDH1_3147

Subsystem: Transport